Lysine biosynthesis in Meiothermus taiwanensis
Subsystem of 172827.0 (lanl/friendlyNets), a genome-scale metabolic model of Meiothermus taiwanensis. It holds 16 reactions and 11 genes.
The model file names no subsystems; reactions are grouped by the subsystem or pathway that their identifiers have in BiGG, VMH, KEGG or MetaCyc, so a group may be only a fragment of its pathway.

1. meso-2,6-diaminoheptanedioate carboxy-lyase (L-lysine-forming) (rxn00313_c0), EC 4.1.1.20
   meso-2,6-Diaminopimelate + H+ => L-Lysine + CO2  (cytosol)
   Genes: WP_027886429.1

2. N-Succinyl-LL-2,6-diaminoheptanedioate amidohydrolase (rxn01973_c0), EC 3.5.1.18
   H2O + N-Succinyl-L-2,6-diaminopimelate <=> LL-2,6-Diaminopimelate + Succinate  (cytosol)
   Genes: WP_223299647.1

3. rxn03012 (rxn03012_c0), EC 3.5.99.-
   L-2-Amino-6-oxopimelate => tetrahydrodipicolinate + H2O + H+  (cytosol)

4. UDP-N-acetylmuramoyl-L-alanyl-D-glutamate:(L)-meso-2,6-diaminoheptanedioate gamma-ligase (ADP-forming) (rxn02011_c0), EC 6.3.2.13
   ATP + meso-2,6-Diaminopimelate + UDP-N-acetylmuramoyl-L-alanyl-D-glutamate => ADP + Phosphate + H+ + UDP-N-acetylmuramoyl-L-alanyl-D-gamma-glutamyl-meso-2-6-diaminopimelate  (cytosol)

5. UDP-N-acetylmuramoyl-L-alanyl-D-glutamyl-meso-2,6-diaminoheptanedioate:D-alanyl-D-alanine ligase(ADP-forming) (rxn03164_c0), EC 6.3.2.10, 6.3.2.15
   UDP-N-acetylmuramoyl-L-alanyl-D-gamma-glutamyl-meso-2-6-diaminopimelate + ATP + Ala-Ala => ADP + Phosphate + H+ + UDP-N-acetylmuramoyl-L-alanyl-D-glutamyl-6-carboxy-L-lysyl-D-alanyl- D-alanine  (cytosol)
   Genes: WP_027887283.1

6. (1R,2S)-1-hydroxybutane-1,2,4-tricarboxylate:NAD+ oxidoreductase (decarboxylating) (rxn01419_c0), EC 1.1.1.286, 1.1.1.87
   Homoisocitrate + NAD => CO2 + 2-Oxoadipate + NADH  (cytosol)
   Genes: WP_043983348.1

7. L-2-Aminoadipate:2-oxoglutarate aminotransferase (rxn01423_c0), EC 2.6.1.39
   L-2-Aminoadipate + 2-Oxoglutarate <=> L-Glutamate + 2-Oxoadipate  (cytosol)
   Genes: WP_027887440.1

8. N-Succinyl-L-2,6-diaminoheptanedioate:2-oxoglutarate amino-transferase (rxn03087_c0), EC 2.6.1.17
   N-Succinyl-L-2,6-diaminopimelate + 2-Oxoglutarate <=> N-Succinyl-L-2-amino-6-oxopimelate + L-Glutamate  (cytosol)
   Genes: WP_027888979.1

9. LysW-gamma-L-lysine:2-oxoglutarate 6-aminotransferase (rxn16620_c0), EC 2.6.1.-, 2.6.1.ah
   L-Glutamate + C-terminal-L-glutamyl-gamma-L-alpha-aminoadipate semialdehyde(2-) => 2-Oxoglutarate + C-terminal-gamma-L-glutamyl-L-lysine group  (cytosol)

10. acetyl-CoA:2-oxoglutarate C-acetyltransferase (thioester-hydrolysing, carboxymethyl forming) (rxn00202_c0), EC 2.3.3.14, 4.1.3.21
   H2O + Acetyl-CoA + 2-Oxoglutarate => Homocitrate + CoA + H+  (cytosol)
   Genes: WP_027886519.1

11. 2-Hydroxybutane-1,2,4-tricarboxylate hydro-lyase (rxn02466_c0), EC 4.2.1.114
   Homocitrate => cis-Homoaconitate + H2O  (cytosol)

12. Homoisocitrate hydro-lyase (rxn03034_c0), EC 4.2.1.114, 4.2.1.36
   H2O + cis-Homoaconitate => Homoisocitrate  (cytosol)

13. LysW-gamma-L-lysine carboxypeptidase (rxn16621_c0), EC 3.5.1.ai
   C-terminal-gamma-L-glutamyl-L-lysine group + H2O => C-terminal L-glutamo group(2-) + L-Lysine  (cytosol)
   Genes: WP_027888206.1

14. LysW:L-2-aminoadipate ligase (ADP-forming) (rxn16617_c0), EC 6.3.2.-, 6.3.2.43
   ATP + L-2-Aminoadipate + C-terminal L-glutamo group(2-) <=> ADP + Phosphate + H+ + C-terminal-L-glutamyl-gamma-L-alpha-aminoadipate(3-)  (cytosol)
   Genes: WP_027886514.1

15. ATP:LysW-gamma-L-alpha-aminoadipate 6-phosphotransferase (rxn16618_c0), EC 2.7.2.-, 2.7.2.a
   C-terminal-L-glutamyl-gamma-L-alpha-aminoadipate(3-) + ATP <=> C-terminal-L-glutamyl-gamma-L-alpha-aminoadipate 6-phosphate(4-) + ADP  (cytosol)
   Genes: WP_027886511.1

16. LysW-gamma-L-alpha-aminoadipate 6-semialdehyde:NADP+ 6-oxidoreductase (phosphorylating) (rxn16619_c0), EC 1.2.1.-, 1.2.1.ag
   NADPH + H+ + C-terminal-L-glutamyl-gamma-L-alpha-aminoadipate 6-phosphate(4-) => C-terminal-L-glutamyl-gamma-L-alpha-aminoadipate semialdehyde(2-) + NADP + Phosphate  (cytosol)
   Genes: WP_027886513.1

Genes: WP_043983348.1, WP_027887440.1, WP_027886429.1, WP_027888979.1, WP_027887283.1, WP_027886519.1, WP_223299647.1, WP_027886511.1, WP_027886513.1, WP_027888206.1, WP_027886514.1